One subsystem of Clostridium_beijerinckii_ATCC_35702_SA-1_SEED_model (marcelo-nd/bacarena_DF), a genome-scale metabolic model of Clostridium beijerinckii ATCC 35702: 17 reactions and 16 genes.
The model file names no subsystems; reactions are grouped by the subsystem or pathway that their identifiers have in BiGG, VMH, KEGG or MetaCyc, so a group may be only a fragment of its pathway.

1. ATP:NAD+ 2'-phosphotransferase, EC 2.7.1.23
   ATP + NAD <-> NADP + ADP + H+  (cytosol_0)
   Genes: fig|864803.3.peg.1784

2. 2,6-dihydroxypseudooxynicotinehydrolase, EC 3.7.1.-, 3.7.1.19
   H2O + 2,6-Dihydroxypseudooxynicotine <-> H+ + 2,6-Dihydroxypyridine + 4-Methylaminobutyrate  (cytosol_0)
   Genes: fig|864803.3.peg.2424

3. L aspartate oxygen oxidoreductase, EC 1.4.3.16
   O2 + L-Aspartate -> H2O2 + H+ + Iminoaspartate  (cytosol_0)
   Genes: fig|864803.3.peg.830

4. glycerone phosphate iminosuccinate alkyltransferase cyclizing, EC 2.5.1.72
   Glycerone-phosphate + Iminoaspartate -> 2 H2O + Phosphate + Quinolinate  (cytosol_0)
   Genes: fig|864803.3.peg.829

5. Nicotinate nucleotide pyrophosphate phosphoribosyltransferase carboxylating, EC 2.4.2.19
   H+ + PRPP + Quinolinate -> CO2 + PPi + Nicotinate ribonucleotide  (cytosol_0)
   Genes: fig|864803.3.peg.831 or fig|864803.3.peg.2544

6. Nicotinate D-ribonucleotide phosphohydrolase, EC 3.1.3.5
   H2O + Nicotinate ribonucleotide -> Phosphate + Nicotinate D-ribonucleoside  (cytosol_0)
   Genes: fig|864803.3.peg.663

7. Nicotinate D-ribonucleoside:orthophosphate ribosyltransferase, EC 2.4.2.1
   Phosphate + Nicotinate D-ribonucleoside <-> H+ + Niacin + Ribose 1-phosphate  (cytosol_0)
   Genes: fig|864803.3.peg.4350 or fig|864803.3.peg.3285

8. Nicotinate D ribonucleotide diphosphate phosphoribosyltransferase, EC 2.4.2.11
   PPi + Nicotinate ribonucleotide <-> PRPP + Niacin  (cytosol_0)
   Genes: fig|864803.3.peg.1394

9. nicotinamide D ribonucleotide diphosphate phospho alpha D ribosyltransferase, EC 2.4.2.12
   PPi + Nicotinamide ribonucleotide <-> PRPP + Nicotinamide  (cytosol_0)
   Genes: fig|864803.3.peg.2168

10. Nicotinamide amidohydrolase, EC 3.5.1.19, 3.5.1.4
   H2O + Nicotinamide -> NH3 + Niacin  (cytosol_0)
   Genes: fig|864803.3.peg.2167

11. N-Ribosylnicotinamide:orthophosphate ribosyltransferase, EC 2.4.2.1
   Phosphate + N-Ribosylnicotinamide <-> H+ + Nicotinamide + Ribose 1-phosphate  (cytosol_0)
   Genes: fig|864803.3.peg.4350 or fig|864803.3.peg.3285

12. ATP:nicotinamide-nucleotide adenylyltransferase, EC 2.7.7.1, 2.7.7.18
   ATP + Nicotinate ribonucleotide <-> PPi + Deamido-NAD  (cytosol_0)
   Genes: fig|864803.3.peg.538 or fig|864803.3.peg.334 or fig|864803.3.peg.538

13. Deamido-NAD+:L-glutamine amido-ligase (AMP-forming), EC 6.3.5.1
   H2O + ATP + L-Glutamine + Deamido-NAD -> NAD + PPi + AMP + L-Glutamate + 2 H+  (cytosol_0)
   Genes: fig|864803.3.peg.1087

14. deamido NAD plus ammonia ligase AMP forming, EC 6.3.1.5, 6.3.5.1
   ATP + NH3 + Deamido-NAD -> NAD + PPi + AMP + 2 H+  (cytosol_0)
   Genes: fig|864803.3.peg.1087

15. Nicotinamide ribonucleotide phosphohydrolase, EC 3.1.3.5
   H2O + Nicotinamide ribonucleotide -> Phosphate + N-Ribosylnicotinamide  (cytosol_0)
   Genes: fig|864803.3.peg.663

16. ATP:N-ribosylnicotinamide 5'-phosphotransferase, EC 2.7.1.22
   ATP + N-Ribosylnicotinamide <-> ADP + H+ + Nicotinamide ribonucleotide  (cytosol_0)
   Genes: fig|864803.3.peg.1256

17. ATP:nicotinamide-nucleotide adenylyltransferase, EC 2.7.7.1, 2.7.7.18
   ATP + Nicotinamide ribonucleotide <-> NAD + PPi  (cytosol_0)
   Genes: fig|864803.3.peg.334 or fig|864803.3.peg.538

Subsystem: Nicotinate and nicotinamide metabolism